Nitrobacter winogradskyi Nb-255 SEED model (ModelSEED/ProjectNotebooks): Heme and Siroheme Biosynthesis
Organism: Nitrobacter winogradskyi
11 reactions and 8 genes.

- 2 H+ + Siroheme ⇌ Sirohydrochlorin + Fe2+ in the cytosol. S-Adenosyl-L-methionine:uroporphyrin-III C-methyltransferase (EC 4.99.1.4), encoded by peg.2842.
- NAD + Precorrin 2 ⇌ NADH + H+ + Sirohydrochlorin in the cytosol. S-Adenosyl-L-methionine:uroporphyrin-III C-methyltransferase (EC 1.3.1.76), encoded by peg.2842.
- Protoporphyrin + Fe2+ ⇌ Heme + 2 H+ in the cytosol. Protoporphyrin ferro-lyase (EC 4.99.1.1), encoded by peg.409.
- 4 H+ + UroporphyrinogenI ⇌ 4 CO2 + CoproporphyrinogenI in the cytosol. Uroporphyrinogen I carboxy-lyase (EC 4.1.1.37), encoded by peg.544.
- Glycine + H+ + Succinyl-CoA → CoA + CO2 + 5-Aminolevulinate in the cytosol. Succinyl-CoA:glycine C-succinyl-transferase(decarboxylating) (EC 2.3.1.37), encoded by peg.712.
- 2 5-Aminolevulinate → 2 H2O + H+ + Porphobilinogen in the cytosol. 5-Aminolevulinate hydro-lyase(adding 5-aminolevulinate and (EC 4.2.1.24), encoded by peg.1111.
- H2O + 4 Porphobilinogen → 4 NH3 + Hydroxymethylbilane in the cytosol. Porphobilinogen ammonia-lyase (polymerizing) (EC 2.5.1.61), encoded by peg.162.
- Hydroxymethylbilane ⇌ H2O + UroporphyrinogenIII in the cytosol. Hydroxymethylbilane hydro-lyase(cyclizing) (EC 4.2.1.75), encoded by peg.163.
- 4 H+ + UroporphyrinogenIII ⇌ 4 CO2 + CoproporphyrinogenIII in the cytosol. Uroporphyrinogen-III carboxy-lyase (EC 4.1.1.37), encoded by peg.544.
- O2 + 2 H+ + CoproporphyrinogenIII ⇌ 2 H2O + 2 CO2 + ProtoporphyrinogenIX in the cytosol. Coproporphyrinogen:oxygen oxidoreductase(decarboxylating) (EC 1.3.3.3), encoded by peg.2583.
- 2 S-Adenosyl-L-methionine + UroporphyrinogenIII ⇌ 2 S-Adenosyl-homocysteine + 2 H+ + Precorrin 2 in the cytosol. S-Adenosyl-L-methionine:uroporphyrin-III C-methyltransferase (EC 2.1.1.107), encoded by peg.2842.